Brevundimonas-naejangsanensis (paromita98/RECONSTRUCTION-OF-GENOME-SCALE-METABOLIC-MODEL): reductive glycine pathway of autotrophic CO2 fixation
Organism: Brevundimonas naejangsanensis
10 reactions and 3 genes.

reaction | equation | compartment | EC | gene rule | PMID
Acetate:CoA ligase (AMP-forming) | ATP + CoA + Acetate → PPi + H+ + AMP + Acetyl-CoA | cytosol | 6.2.1.1 | NZ_CP032707_1_1625124_1623208 | -
pyruvate ferredoxin oxidoreductase | H+ + CO2 + Acetyl-CoA + 2 Reducedferredoxin ⇌ Pyruvate + CoA + 2 Oxidizedferredoxin | cytosol | 1.2.7.1, 1.2.7.2 | - | -
PDH2 | 2 H+ + Pyruvate + CoA + FMN → CO2 + Acetyl-CoA + FMNH2 | cytosol | 1.2.7.1, 1.2.7.2 | - | -
2-oxobutanoate:ferredoxin 2-oxidoreductase (CoA-propionylating) | CoA + 2-Oxobutyrate + 2 Oxidizedferredoxin → H+ + CO2 + Propionyl-CoA + 2 Reducedferredoxin | cytosol | 1.2.7.1, 1.2.7.2 | - | -
ATP:acetate phosphotransferase | ATP + Acetate ⇌ ADP + Acetylphosphate | cytosol | 2.7.2.15, 2.7.2.1 | NZ_CP032707_1_1821008_1819830 | -
ATP:acetate adenylyltransferase | ATP + Acetate → PPi + Acetyl adenylate | cytosol | 6.2.1.1 | NZ_CP032707_1_1625124_1623208 | -
acetyl adenylate:CoA acetyltransferase | CoA + Acetyl adenylate → H+ + AMP + Acetyl-CoA | cytosol | 6.2.1.1 | NZ_CP032707_1_1625124_1623208 | -
Formate:tetrahydrofolate ligase (ADP-forming) | ATP + Formate + Tetrahydrofolate → Phosphate + ADP + 10-Formyltetrahydrofolate | cytosol | 6.3.4.3 | - | -
5,10-Methenyltetrahydrofolate 5-hydrolase(decyclizing) | H2O + 5-10-Methenyltetrahydrofolate ⇌ H+ + 10-Formyltetrahydrofolate | cytosol | 3.5.4.9 | NZ_CP032707_1_2434179_2433292 | -
5,10-methylenetetrahydrofolate:NADP+ oxidoreductase | NADP + 5-10-Methylenetetrahydrofolate ⇌ NADPH + 5-10-Methenyltetrahydrofolate | cytosol | 1.5.1.5 | NZ_CP032707_1_2434179_2433292 | -